AGORA 1.03 Paenibacillus barengoltzii G22: Purine catabolism
Organism: Paenibacillus barengoltzii G22
11 reactions and 13 genes.

1. 5aizc decarboxylase
   5-amino-1-(5-phospho-D-ribosyl)imidazole-4-carboxylate + H+ -> 5-amino-1-(5-phospho-D-ribosyl)imidazole + CO2  (cytosol)
   Genes: (g.31355.CDS.2585 and g.31355.CDS.2897) or g.31355.CDS.2897 or g.31355.CDS.2585

2. adenosine hydrolase, EC 3.2.2.1, 3.2.2.7, 3.2.2.8
   Adenosine + H2O -> Adenine + D-ribose  (cytosol)
   Genes: g.31355.CDS.505

3. Purine-Nucleoside Phosphorylase (Deoxyadenosine), EC 2.4.2.1
   2-deoxyadenosine + phosphate <-> 2-Deoxy-D-ribose 1-phosphate + Adenine  (cytosol)
   Genes: g.31355.CDS.1016 or g.31355.CDS.1479

4. Purine-Nucleoside Phosphorylase (Deoxyguanosine), EC 2.4.2.1, 2.4.2.4
   Deoxyguanosine + phosphate <-> 2-Deoxy-D-ribose 1-phosphate + Guanine  (cytosol)
   Genes: g.31355.CDS.1479 or g.31355.CDS.1016

5. Purine-Nucleoside Phosphorylase (Deoxyinosine), EC 2.4.2.1, 2.4.2.4
   Deoxyinosine + phosphate <-> 2-Deoxy-D-ribose 1-phosphate + Hypoxanthine  (cytosol)
   Genes: g.31355.CDS.1016 or g.31355.CDS.1479

6. Purine-Nucleoside Phosphorylase (Inosine), EC 2.4.2.1, 2.4.2.15
   Inosine + phosphate <-> Hypoxanthine + alpha-D-Ribose 1-phosphate  (cytosol)
   Genes: g.31355.CDS.1479 or g.31355.CDS.1016

7. Purine-Nucleoside Phosphorylase (Guanosine), EC 2.4.2.1, 2.4.2.15
   Guanosine + phosphate <-> Guanine + alpha-D-Ribose 1-phosphate  (cytosol)
   Genes: g.31355.CDS.1479 or g.31355.CDS.1016

8. 5-Nucleotidase (IMP), EC 3.1.3.5, 3.1.3.99
   H2O + IMP -> Inosine + phosphate  (cytosol)
   Genes: g.31355.CDS.1674

9. Ureidoglycine aminohydrolase
   H2O + Ureidoglycine <-> Ammonium + (-)-Ureidoglycolate  (cytosol)
   Genes: g.31355.CDS.3912

10. xanthine phosphoribosyltransferase, EC 2.4.2.22, 2.4.2.8
   5-Phospho-alpha-D-ribose 1-diphosphate + Xanthine -> Diphosphate + Xanthosine 5-phosphate  (cytosol)
   Genes: g.31355.CDS.4044 or (g.31355.CDS.3686 or g.31355.CDS.2536)

11. Xanthine:NAD+ Oxidoreductase
   H2O + NAD+ + Xanthine -> H+ + NADH + Urate  (cytosol)
   Genes: g.31355.CDS.1128 and g.31355.CDS.1395 and g.31355.CDS.1470

Genes: g.31355.CDS.2585, g.31355.CDS.2897, g.31355.CDS.505, g.31355.CDS.1674, g.31355.CDS.1016, g.31355.CDS.1479, g.31355.CDS.3912, g.31355.CDS.4044, g.31355.CDS.3686, g.31355.CDS.2536, g.31355.CDS.1128, g.31355.CDS.1395, g.31355.CDS.1470